Arachidonic acid metabolism in Pectobacterium carotovorum subsp. carotovorum PCC21
Subsystem of Path2Models BMID000000142337, a genome-scale metabolic model of Pectobacterium carotovorum subsp. carotovorum PCC21. It holds 4 reactions and 4 genes.
The model assigns no subsystems; reactions are grouped by the KEGG pathway of their KEGG reaction, so a group may be only a fragment of its pathway. Arrows are two-way because the pipeline did not curate directions.

- 15(S)-HPETE(1-) + 2 glutathione <-> glutathione disulfide(2-) + H2O + 15(S)-HETE(1-) in the intracellular. Glutathione: 15-HPETE oxidoreductase (EC 1.11.1.9), encoded by PCC21_025790.
- 2 glutathione + 5(S)-HPTE <-> glutathione disulfide(2-) + H2O + 5-hydroxy-6E,8Z,11Z,14Z-icosatetraenoate in the intracellular. Glutathione: 5-HPETE oxidoreductase (EC 1.11.1.9), encoded by PCC21_025790.
- arachidonate + 1-acylglycerophosphocholine <-> a 1,2-diacyl-sn-glycero-3-phosphocholine + H2O in the intracellular. Phosphatidylcholine 2-acylhydrolase (EC 3.1.1.4), encoded by PCC21_039510.
- H(+) + an L-amino acid + leukotriene C4 <-> 5-L-glutamyl amino acid + leukotriene D4 in the intracellular. (5-Glutamyl)-peptide:amino-acid 5-glutamyltransferase (EC 2.3.2.2), encoded by PCC21_033160 or PCC21_041350.